Cardiolipin Biosynthesis CL(16:1(9Z)/18:0/22:5(7Z,10Z,13Z,16Z,19Z)/16:1(9Z)) (SMP0069079, PW070092)

Organism: Mus musculus
Category: Metabolic

Reactions and transport
1. NADH + Dihydroxyacetone phosphate + Hydrogen Ion => NAD + Glycerol 3-phosphate; catalysed by Glycerol-3-phosphate dehydrogenase [NAD(+)], cytoplasmic (Gpd1)
2. Palmitoleyl-CoA + Glycerol 3-phosphate => Coenzyme A + LPA(16:1(9Z)/0:0); catalysed by Glycerol-3-phosphate acyltransferase 1, mitochondrial (Gpam)
3. Stearoyl-CoA + LPA(16:1(9Z)/0:0) => Coenzyme A + PA(16:1(9Z)/18:0); catalysed by 1-acyl-sn-glycerol-3-phosphate acyltransferase epsilon (Agpat5)
4. Transport: PA(16:1(9Z)/18:0) [Mitochondrial Outer Membrane] => PA(16:1(9Z)/18:0) [Mitochondrial Inner Membrane]
5. PA(16:1(9Z)/18:0) + Cytidine triphosphate => Pyrophosphate + CDP-DG(16:1(9Z)/18:0); catalysed by Phosphatidate cytidylyltransferase 2 (Cds2); EC 2.7.7.41
6. CDP-DG(16:1(9Z)/18:0) + Glycerol 3-phosphate => PGP(16:1(9Z)/18:0) + Cytidine monophosphate; catalysed by CDP-diacylglycerol--glycerol-3-phosphate 3-phosphatidyltransferase, mitochondrial (Pgs1); EC 2.7.8.5
7. PGP(16:1(9Z)/18:0) + Water => PG(16:1(9Z)/18:0) + Phosphate; catalysed by Phosphatidylglycerophosphatase and protein-tyrosine phosphatase 1 (Ptpmt1)
8. PG(16:1(9Z)/18:0) + CDP-DG(22:5(7Z,10Z,13Z,16Z,19Z)/16:1(9Z)) => Cytidine monophosphate + CL(16:1(9Z)/18:0/22:5(7Z,10Z,13Z,16Z,19Z)/16:1(9Z)); catalysed by Cardiolipin synthase (CMP-forming) (Crls1)

Linked pathways
Glycolysis via Dihydroxyacetone phosphate

Proteins
Glycerol-3-phosphate acyltransferase 1, mitochondrial (Gpam, Q61586); Phosphatidylglycerophosphatase and protein-tyrosine phosphatase 1 (Ptpmt1, Q66GT5); CDP-diacylglycerol--glycerol-3-phosphate 3-phosphatidyltransferase, mitochondrial (Pgs1, Q8BHF7); Phosphatidate cytidylyltransferase 2 (Cds2, Q99L43); 1-acyl-sn-glycerol-3-phosphate acyltransferase epsilon (Agpat5, Q9D1E8); Cardiolipin synthase (CMP-forming) (Crls1, Q80ZM8); Glycerol-3-phosphate dehydrogenase [NAD(+)], cytoplasmic (Gpd1, P13707)

Metabolites
CDP-DG(16:1(9Z)/18:0); CDP-DG(22:5(7Z,10Z,13Z,16Z,19Z)/16:1(9Z)); CL(16:1(9Z)/18:0/22:5(7Z,10Z,13Z,16Z,19Z)/16:1(9Z)); Coenzyme A; Cytidine monophosphate; Cytidine triphosphate; Dihydroxyacetone phosphate; Glycerol 3-phosphate; Hydrogen Ion; LPA(16:1(9Z)/0:0); NAD; NADH; PA(16:1(9Z)/18:0); PG(16:1(9Z)/18:0); PGP(16:1(9Z)/18:0); Palmitoleyl-CoA; Phosphate; Pyrophosphate; Stearoyl-CoA; Water

Description
Cardiolipin (CL) is an important component of the inner mitochondrial membrane where it constitutes about 20% of the total lipid composition. It is essential for the optimal function of numerous enzymes that are involved in mitochondrial energy metabolism (Wikipedia). Cardiolipin biosynthesis occurs mainly in the mitochondria, but there also exists an alternative synthesis route for CDP-diacylglycerol that takes place in the endoplasmic reticulum. This second route may supplement this pathway. All membrane-localized enzymes are coloured dark green in the image. First, dihydroxyacetone phosphate (or glycerone phosphate) from glycolysis is used by the cytosolic enzyme glycerol-3-phosphate dehydrogenase [NAD(+)] to synthesize sn-glycerol 3-phosphate. Second, the mitochondrial outer membrane enzyme glycerol-3-phosphate acyltransferase esterifies an acyl-group to the sn-1 position of sn-glycerol 3-phosphate to form 1-acyl-sn-glycerol 3-phosphate (lysophosphatidic acid or LPA). Third, the enzyme 1-acyl-sn-glycerol-3-phosphate acyltransferase converts LPA into phosphatidic acid (PA or 1,2-diacyl-sn-glycerol 3-phosphate) by esterifying an acyl-group to the sn-2 position of the glycerol backbone. PA is then transferred to the inner mitochondrial membrane to continue cardiolipin synthesis. Fourth, magnesium-dependent phosphatidate cytidylyltransferase catalyzes the conversion of PA into CDP-diacylglycerol. Fifth, CDP-diacylglycerol--glycerol-3-phosphate 3-phosphatidyltransferase synthesizes phosphatidylglycerophosphate (PGP). Sixth, phosphatidylglycerophosphatase and protein-tyrosine phosphatase dephosphorylates PGP to form phosphatidylglycerol (PG). Last, cardiolipin synthase catalyzes the synthesis of cardiolipin by transferring a phosphatidyl group from a second CDP-diacylglycerol to PG. It requires a divalent metal cation cofactor.